1310.5 (emmamglass/ProbioticsAndWomensHealth): Butanoate metabolism
Organism: Streptococcus sobrinus
7 reactions and 5 genes.
The model file names no subsystems; reactions are grouped by the subsystem or pathway that their identifiers have in BiGG, VMH, KEGG or MetaCyc, so a group may be only a fragment of its pathway.
Identifiers like ssob:DK181_00555 are KEGG genes, often of other species, which seem to stand in for this genome's matching genes.

reaction | equation | compartment | EC | gene rule | PMID
(S,S)-Butane-2,3-diol:NAD+ oxidoreductase | (S,S)-2,3-Butanediol + NAD <=> NADH + H+ + ACTN | cytosol | 1.1.1.76 | ssob:DK181_00555 or stc:str0909 | -
Acetoin:NAD+ oxidoreductase | ACTN + NAD <=> DTYL + NADH + H+ | cytosol | 1.1.1.-, 1.1.1.304, 1.1.1.5 | ssob:DK181_00555 or stc:str0909 | -
(R)-Acetoin:NAD+ oxidoreductase | (-)-acetoin + NAD <=> NADH + H+ + DTYL | cytosol | 1.1.1.303 | ssob:DK181_00555 or stc:str0909 | -
(R,R)-Butane-2,3-diol:NAD+ oxidoreductase | BDOH + NAD <=> NADH + H+ + ACTN | cytosol | 1.1.1.4 | ssob:DK181_00555 or stc:str0909 | -
butanal dehydrogenase | Butanal + NAD + CoA <=> NADH + H+ + Butyryl-CoA | cytosol | 1.2.1.10, 1.2.1.57, 1.2.1.87 | ssob:DK181_09385 | -
Butanoyl-Coa:Phosphate Butanoyltransferase | Butyryl-CoA + Phosphate <=> Butanoylphosphate + CoA | cytosol | 2.3.1.19 | cni:Calni_0776 | -
(S)-2-Hydroxy-2-Methyl-3-Oxobutanoate Carboxy-Lyase | H+ + (2S)-2-hydroxy-2-methyl-3-oxobutanoate => CO2 + (-)-acetoin | cytosol | 4.1.1.5 | ssob:DK181_04295 | -

Genes: ssob:DK181_00555, stc:str0909, cni:Calni_0776, ssob:DK181_09385, ssob:DK181_04295